A KEGG organism pathway
Organism: Rhizobium indigoferae (Prokaryotes > Bacteria > Alphaproteobacteria > Rhizobium)
The steps and any description are KEGG's general ones. This genome's genes are matched to them by orthology.
Only part of this genome's gene assignments is listed here. (part 1 of 2)

Reaction sequence 1 (genes listed for only part of it)
(1) GTP => Formamidopyrimidine nucleoside triphosphate. GTP + H2O <=> Formamidopyrimidine nucleoside triphosphate (R00428, EC 3.5.4.16). Catalysed by GTP cyclohydrolase IA: folE (U5G49_002070).
(2) Formamidopyrimidine nucleoside triphosphate => 2,5-Diaminopyrimidine nucleoside triphosphate. Formamidopyrimidine nucleoside triphosphate + H2O <=> 2,5-Diaminopyrimidine nucleoside triphosphate + Formate (R05046, EC 3.5.4.16). Catalysed by GTP cyclohydrolase IA: folE.
(3) 2,5-Diaminopyrimidine nucleoside triphosphate <=> 2,5-Diamino-6-(5'-triphosphoryl-3',4'-trihydroxy-2'-oxopentyl)-amino-4-oxopyrimidine (R05048, EC 3.5.4.16). Catalysed by GTP cyclohydrolase IA: folE.
(4) 2,5-Diamino-6-(5'-triphosphoryl-3',4'-trihydroxy-2'-oxopentyl)-amino-4-oxopyrimidine => 7,8-Dihydroneopterin 3'-triphosphate. 7,8-Dihydroneopterin 3'-triphosphate + H2O <=> 2,5-Diamino-6-(5'-triphosphoryl-3',4'-trihydroxy-2'-oxopentyl)-amino-4-oxopyrimidine (R04639, EC 3.5.4.16). Catalysed by GTP cyclohydrolase IA: folE.
(5) 7,8-Dihydroneopterin 3'-triphosphate => Dihydroneopterin phosphate. Reaction R04638.
(6) Dihydroneopterin phosphate => 7,8-Dihydroneopterin. Reaction R04621.
  Alternative to steps 5-6: 7,8-Dihydroneopterin 3'-triphosphate => 7,8-Dihydroneopterin. 7,8-Dihydroneopterin 3'-triphosphate + 3 H2O <=> 7,8-Dihydroneopterin + 3 Orthophosphate (R04620, EC 3.1.3.1). Catalysed by alkaline phosphatase: U5G49_004353; alkaline phosphatase D: U5G49_001977.
(7) 7,8-Dihydroneopterin => 6-(Hydroxymethyl)-7,8-dihydropterin. 7,8-Dihydroneopterin <=> Glycolaldehyde + 6-(Hydroxymethyl)-7,8-dihydropterin (R03504, EC 4.1.2.25). Catalysed by 7,8-dihydroneopterin aldolase/epimerase/oxygenase: folB (U5G49_002203).
(8) 6-(Hydroxymethyl)-7,8-dihydropterin => 6-Hydroxymethyl-7,8-dihydropterin diphosphate. ATP + 6-(Hydroxymethyl)-7,8-dihydropterin <=> AMP + 6-Hydroxymethyl-7,8-dihydropterin diphosphate (R03503, EC 2.7.6.3). Catalysed by 2-amino-4-hydroxy-6-hydroxymethyldihydropteridine diphosphokinase: folK (U5G49_002202).
(9) From the product of step 7: 6-(Hydroxymethyl)-7,8-dihydropterin => Dihydropteroate. 6-(Hydroxymethyl)-7,8-dihydropterin + 4-Aminobenzoate <=> Dihydropteroate + H2O (R03066, EC 2.5.1.15). Catalysed by dihydropteroate synthase: folP (U5G49_002204).
(10) From the product of step 8: 6-Hydroxymethyl-7,8-dihydropterin diphosphate => Dihydropteroate. 6-Hydroxymethyl-7,8-dihydropterin diphosphate + 4-Aminobenzoate <=> Diphosphate + Dihydropteroate (R03067, EC 2.5.1.15). Catalysed by dihydropteroate synthase: folP.
(11) Dihydropteroate => Dihydrofolate. ATP + Dihydropteroate + L-Glutamate <=> ADP + Orthophosphate + Dihydrofolate (R02237, EC 6.3.2.12, 6.3.2.17). Catalysed by dihydrofolate synthase / folylpolyglutamate synthase: U5G49_000718, U5G49_004407.
(12) Dihydrofolate <=> Tetrahydrofolate. Tetrahydrofolate + NAD+ <=> Dihydrofolate + NADH + H+ (R00936, EC 1.5.1.3). Catalysed by dihydrofolate reductase: U5G49_002791. Alternatively: Tetrahydrofolate + NADP+ <=> Dihydrofolate + NADPH + H+ (R00939, EC 1.5.1.3). Catalysed by dihydrofolate reductase: U5G49_002791.

Reaction sequence 2
(1) UMP <=> UDP. ATP + UMP <=> ADP + UDP (R00158, EC 2.7.4.22). Catalysed by uridylate kinase: pyrH (U5G49_001796).
(2) UDP <=> UTP. ATP + UDP <=> ADP + UTP (R00156, EC 2.7.4.6). Catalysed by nucleoside-diphosphate kinase: ndk (U5G49_001267).
(3) UTP => CTP. ATP + UTP + Ammonia <=> ADP + Orthophosphate + CTP (R00571, EC 6.3.4.2). Catalysed by CTP synthase: U5G49_002052. Alternatively: ATP + UTP + L-Glutamine + H2O <=> ADP + Orthophosphate + CTP + L-Glutamate (R00573, EC 6.3.4.2). Catalysed by CTP synthase: U5G49_002052.
(4) CTP <=> CDP. ATP + CDP <=> ADP + CTP (R00570, EC 2.7.4.6). Catalysed by nucleoside-diphosphate kinase: ndk.

Reaction sequence 3
(1) Pantothenate => D-4'-Phosphopantothenate. ATP + Pantothenate <=> ADP + D-4'-Phosphopantothenate (R03018, EC 2.7.1.33). Catalysed by type I pantothenate kinase: coaA (U5G49_004423).
(2) D-4'-Phosphopantothenate => (R)-4'-Phosphopantothenoyl-L-cysteine. CTP + D-4'-Phosphopantothenate + L-Cysteine <=> CMP + Diphosphate + (R)-4'-Phosphopantothenoyl-L-cysteine (R04231, EC 6.3.2.5). Catalysed by phosphopantothenoylcysteine decarboxylase / phosphopantothenate---cysteine ligase: coaBC (U5G49_004752).
(3) (R)-4'-Phosphopantothenoyl-L-cysteine => Pantetheine 4'-phosphate. (R)-4'-Phosphopantothenoyl-L-cysteine <=> Pantetheine 4'-phosphate + CO2 (R03269, EC 4.1.1.36). Catalysed by phosphopantothenoylcysteine decarboxylase / phosphopantothenate---cysteine ligase: coaBC.
(4) Pantetheine 4'-phosphate => Dephospho-CoA. ATP + Pantetheine 4'-phosphate <=> Diphosphate + Dephospho-CoA (R03035, EC 2.7.7.3). Catalysed by pantetheine-phosphate adenylyltransferase: coaD (U5G49_001961).
(5) Dephospho-CoA => CoA. ATP + Dephospho-CoA <=> ADP + CoA (R00130, EC 2.7.1.24). Catalysed by dephospho-CoA kinase: coaE (U5G49_004387).

Reaction sequence 4
(1) GTP => (8S)-3',8-Cyclo-7,8-dihydroguanosine 5'-triphosphate. GTP + S-Adenosyl-L-methionine + Reduced acceptor <=> (8S)-3',8-Cyclo-7,8-dihydroguanosine 5'-triphosphate + 5'-Deoxyadenosine + L-Methionine + Acceptor (R09394, EC 4.1.99.22). Catalysed by GTP 3',8-cyclase: moaA (U5G49_002263).
(2) (8S)-3',8-Cyclo-7,8-dihydroguanosine 5'-triphosphate => Precursor Z. (8S)-3',8-Cyclo-7,8-dihydroguanosine 5'-triphosphate + H2O <=> Precursor Z + Diphosphate (R11372, EC 4.6.1.17). Catalysed by cyclic pyranopterin monophosphate synthase: moaC (U5G49_002042).
(3) Precursor Z => Molybdopterin. Precursor Z + 2 Thiocarboxy-[sulfur-carrier protein] <=> Molybdopterin + 2 Sulfur-carrier protein (R09395, EC 2.8.1.12). Catalysed by molybdopterin synthase catalytic subunit: U5G49_001271.
(4) Molybdopterin => Adenylated molybdopterin. ATP + Molybdopterin <=> Diphosphate + Adenylated molybdopterin (R09726, EC 2.7.7.75). Catalysed by molybdopterin adenylyltransferase: moaB (U5G49_000561).
(5) Adenylated molybdopterin => Molybdoenzyme molybdenum cofactor. Adenylated molybdopterin + Molybdate <=> Molybdoenzyme molybdenum cofactor + AMP + H2O (R09735, EC 2.10.1.1). Catalysed by molybdopterin molybdotransferase: U5G49_002043.

Reaction sequence 5
(1) IMP => N6-(1,2-Dicarboxyethyl)-AMP. GTP + IMP + L-Aspartate <=> GDP + Orthophosphate + N6-(1,2-Dicarboxyethyl)-AMP (R01135, EC 6.3.4.4). Catalysed by adenylosuccinate synthase: U5G49_003442, U5G49_004147.
(2) N6-(1,2-Dicarboxyethyl)-AMP => AMP. N6-(1,2-Dicarboxyethyl)-AMP <=> Fumarate + AMP (R01083, EC 4.3.2.2). Catalysed by adenylosuccinate lyase: purB (U5G49_002150).
(3) AMP => ADP. ATP + AMP <=> 2 ADP (R00127, EC 2.7.4.3). Catalysed by adenylate kinase: U5G49_001492.
(4) ADP => ATP. ATP + NDP <=> ADP + Nucleoside triphosphate (R00331, EC 2.7.4.6). Catalysed by nucleoside-diphosphate kinase: ndk.

Reaction sequence 6
(1) Tetrahydrofolate => 5,10-Methylenetetrahydrofolate. 5,10-Methylenetetrahydrofolate + Glycine + H2O <=> Tetrahydrofolate + L-Serine (R00945, EC 2.1.2.1). Catalysed by glycine hydroxymethyltransferase: glyA (U5G49_001307).
(2) 5,10-Methylenetetrahydrofolate <=> 5,10-Methenyltetrahydrofolate. 5,10-Methylenetetrahydrofolate + NADP+ <=> 5,10-Methenyltetrahydrofolate + NADPH (R01220, EC 1.5.1.5). Catalysed by methylenetetrahydrofolate dehydrogenase (NADP+) / methenyltetrahydrofolate cyclohydrolase: folD (U5G49_000379).
(3) 5,10-Methenyltetrahydrofolate <=> 10-Formyltetrahydrofolate. 5,10-Methenyltetrahydrofolate + H2O <=> 10-Formyltetrahydrofolate + H+ (R01655, EC 3.5.4.9). Catalysed by methylenetetrahydrofolate dehydrogenase (NADP+) / methenyltetrahydrofolate cyclohydrolase: folD.
(4) 10-Formyltetrahydrofolate => Tetrahydrofolate. Tetrahydrofolate + Formate + ATP <=> ADP + Orthophosphate + 10-Formyltetrahydrofolate (R00943, EC 6.3.4.3). Catalysed by formate--tetrahydrofolate ligase: U5G49_003190.

Reaction sequence 7
(1) Octanoyl-[acp] => [Lipoyl-carrier protein E2]-N6-octanoyl-L-lysine. Octanoyl-[acp] + Lipoyl-carrier protein E2 <=> [Lipoyl-carrier protein E2]-N6-octanoyl-L-lysine + Acyl-carrier protein (R12427, EC 2.3.1.181). Catalysed by lipoyl(octanoyl) transferase: lipB (U5G49_002095).
(2) [Lipoyl-carrier protein E2]-N6-octanoyl-L-lysine => Enzyme N6-(dihydrolipoyl)lysine. [Lipoyl-carrier protein E2]-N6-octanoyl-L-lysine + [Fe-S] cluster scaffold protein carrying a [4Fe-4S]2+ cluster + 2 S-Adenosyl-L-methionine + 2 Reduced [2Fe-2S] ferredoxin + 8 H+ <=> Enzyme N6-(dihydrolipoyl)lysine + [Fe-S] cluster scaffold protein + 2 Hydrogen sulfide + 4 Fe2+ + 2 L-Methionine + 2 5'-Deoxyadenosine + 2 Oxidized [2Fe-2S] ferredoxin (R12423, EC 2.8.1.8). Catalysed by lipoyl synthase: lipA (U5G49_001823).
(3) From the substrate of step 1: Octanoyl-[acp] => [Glycine cleavage system H]-N6-octanoyl-L-lysine. Octanoyl-[acp] + Glycine cleavage system H <=> [Glycine cleavage system H]-N6-octanoyl-L-lysine + Acyl-carrier protein (R12428, EC 2.3.1.181). Catalysed by lipoyl(octanoyl) transferase: lipB.
(4) [Glycine cleavage system H]-N6-octanoyl-L-lysine => Dihydrolipoylprotein. [Glycine cleavage system H]-N6-octanoyl-L-lysine + [Fe-S] cluster scaffold protein carrying a [4Fe-4S]2+ cluster + 2 S-Adenosyl-L-methionine + 2 Reduced [2Fe-2S] ferredoxin + 8 H+ <=> Dihydrolipoylprotein + [Fe-S] cluster scaffold protein + 2 Hydrogen sulfide + 4 Fe2+ + 2 L-Methionine + 2 5'-Deoxyadenosine + 2 Oxidized [2Fe-2S] ferredoxin (R12424, EC 2.8.1.8). Catalysed by lipoyl synthase: lipA.

Reaction sequence 8
(1) L-Glutamate => gamma-L-Glutamyl-L-cysteine. ATP + L-Glutamate + L-Cysteine <=> ADP + Orthophosphate + gamma-L-Glutamyl-L-cysteine (R00894, EC 6.3.2.2). Catalysed by glutamate---cysteine ligase: U5G49_000481.
(2) gamma-L-Glutamyl-L-cysteine => Glutathione. ATP + gamma-L-Glutamyl-L-cysteine + Glycine <=> ADP + Orthophosphate + Glutathione (R00497, EC 6.3.2.3). Catalysed by glutathione synthase: gshB (U5G49_004721).

Reaction sequence 9 (genes listed for only part of it)
(1) Cob(II)yrinate a,c diamide => Adenosyl cobyrinate a,c diamide. 2 ATP + 2 Cob(II)yrinate a,c diamide + [Reduced NADPH---hemoprotein reductase] <=> 2 Triphosphate + 2 Adenosyl cobyrinate a,c diamide + [Oxidized NADPH---hemoprotein reductase] (R12184, EC 2.5.1.17). Catalysed by cob(I)alamin adenosyltransferase: U5G49_003972; cob(I)alamin adenosyltransferase: cobO (U5G49_002380).
(2) Adenosyl cobyrinate a,c diamide => Adenosyl cobyrinate hexaamide. Adenosyl cobyrinate a,c diamide + 4 L-Glutamine + 4 ATP + 4 H2O <=> Adenosyl cobyrinate hexaamide + 4 L-Glutamate + 4 Orthophosphate + 4 ADP (R05225, EC 6.3.5.10). Catalysed by adenosylcobyric acid synthase: U5G49_002391.
(3) Adenosyl cobyrinate hexaamide => Adenosyl cobinamide. ATP + Adenosyl cobyrinate hexaamide + (R)-1-Aminopropan-2-ol <=> ADP + Orthophosphate + Adenosyl cobinamide (R07302, EC 6.3.1.10). Catalysed by cobalamin biosynthesis protein CobC: cobD (U5G49_002372); adenosylcobinamide-phosphate synthase: cbiB (U5G49_002371).
(4) Adenosyl cobinamide => Adenosyl cobinamide phosphate. Adenosyl cobinamide + ATP <=> Adenosyl cobinamide phosphate + ADP (R05221, EC 2.7.1.156). Catalysed by adenosylcobinamide kinase / adenosylcobinamide-phosphate guanylyltransferase: cobU (U5G49_002383). Alternatively: Adenosyl cobinamide + GTP <=> Adenosyl cobinamide phosphate + GDP (R06558, EC 2.7.1.156). Catalysed by adenosylcobinamide kinase / adenosylcobinamide-phosphate guanylyltransferase: cobU.
  Alternative to steps 3-4: Adenosyl cobyrinate hexaamide => Adenosyl cobinamide phosphate. Adenosyl cobyrinate hexaamide + D-1-Aminopropan-2-ol O-phosphate + ATP <=> Adenosyl cobinamide phosphate + ADP + Orthophosphate (R06529, EC 6.3.1.10). Catalysed by cobalamin biosynthesis protein CobC: cobD; adenosylcobinamide-phosphate synthase: cbiB.
(5) Adenosyl cobinamide phosphate => Adenosine-GDP-cobinamide. Adenosyl cobinamide phosphate + GTP <=> Adenosine-GDP-cobinamide + Diphosphate (R05222, EC 2.7.7.62). Catalysed by adenosylcobinamide kinase / adenosylcobinamide-phosphate guanylyltransferase: cobU.
(6) New starting compound: Dimethylbenzimidazole => N1-(5-Phospho-alpha-D-ribosyl)-5,6-dimethylbenzimidazole. Nicotinate D-ribonucleotide + Dimethylbenzimidazole <=> Nicotinate + N1-(5-Phospho-alpha-D-ribosyl)-5,6-dimethylbenzimidazole + H+ (R04148, EC 2.4.2.21). Catalysed by nicotinate-nucleotide--dimethylbenzimidazole phosphoribosyltransferase: cobT (U5G49_002328).
(7) N1-(5-Phospho-alpha-D-ribosyl)-5,6-dimethylbenzimidazole => alpha-Ribazole. Reaction R04594.
(8) Adenosine-GDP-cobinamide + alpha-Ribazole => Cobamide coenzyme. Cobamide coenzyme + GMP <=> Adenosine-GDP-cobinamide + alpha-Ribazole (R05223, EC 2.7.8.26). Catalysed by adenosylcobinamide-GDP ribazoletransferase: U5G49_002329.

Reaction sequence 10 (genes listed for only part of it)
(1) GTP => 2,5-Diamino-6-(5-phospho-D-ribosylamino)pyrimidin-4(3H)-one. GTP + 4 H2O <=> Formate + 2,5-Diamino-6-(5-phospho-D-ribosylamino)pyrimidin-4(3H)-one + 2 Orthophosphate (R00425, EC 3.5.4.25). Catalysed by 3,4-dihydroxy 2-butanone 4-phosphate synthase / GTP cyclohydrolase II: ribB (U5G49_000617).
(2) 2,5-Diamino-6-(5-phospho-D-ribosylamino)pyrimidin-4(3H)-one => 5-Amino-6-(5'-phosphoribosylamino)uracil. 2,5-Diamino-6-(5-phospho-D-ribosylamino)pyrimidin-4(3H)-one + H2O <=> 5-Amino-6-(5'-phosphoribosylamino)uracil + Ammonia (R03459, EC 3.5.4.26). Catalysed by diaminohydroxyphosphoribosylaminopyrimidine deaminase / 5-amino-6-(5-phosphoribosylamino)uracil reductase: ribD (U5G49_001309).
(3) 5-Amino-6-(5'-phosphoribosylamino)uracil => 5-Amino-6-(5'-phospho-D-ribitylamino)uracil. 5-Amino-6-(5'-phospho-D-ribitylamino)uracil + NADP+ <=> 5-Amino-6-(5'-phosphoribosylamino)uracil + NADPH + H+ (R03458, EC 1.1.1.193). Catalysed by diaminohydroxyphosphoribosylaminopyrimidine deaminase / 5-amino-6-(5-phosphoribosylamino)uracil reductase: ribD.
(4) 5-Amino-6-(5'-phospho-D-ribitylamino)uracil => 5-Amino-6-(1-D-ribitylamino)uracil. Reaction R07280.
(5) New starting compound: D-Ribulose 5-phosphate => L-3,4-Dihydroxybutan-2-one 4-phosphate. D-Ribulose 5-phosphate <=> L-3,4-Dihydroxybutan-2-one 4-phosphate + Formate (R07281, EC 4.1.99.12). Catalysed by 3,4-dihydroxy 2-butanone 4-phosphate synthase: ribB (U5G49_002278); 3,4-dihydroxy 2-butanone 4-phosphate synthase / GTP cyclohydrolase II: ribB.
(6) 5-Amino-6-(1-D-ribitylamino)uracil + L-3,4-Dihydroxybutan-2-one 4-phosphate => 6,7-Dimethyl-8-(D-ribityl)lumazine. 5-Amino-6-(1-D-ribitylamino)uracil + L-3,4-Dihydroxybutan-2-one 4-phosphate <=> 6,7-Dimethyl-8-(D-ribityl)lumazine + 2 H2O + Orthophosphate (R04457, EC 2.5.1.78). Catalysed by 6,7-dimethyl-8-ribityllumazine synthase: ribH (U5G49_001314), U5G49_002690.
(7) 6,7-Dimethyl-8-(D-ribityl)lumazine => Riboflavin. 2 6,7-Dimethyl-8-(D-ribityl)lumazine <=> Riboflavin + 5-Amino-6-(1-D-ribitylamino)uracil (R00066, EC 2.5.1.9). Catalysed by riboflavin synthase: U5G49_001310.
(8) Riboflavin => FMN. ATP + Riboflavin <=> ADP + FMN (R00549, EC 2.7.1.26). Catalysed by riboflavin kinase / FMN adenylyltransferase: U5G49_000513.
(9) FMN => FAD. ATP + FMN <=> Diphosphate + FAD (R00161, EC 2.7.7.2). Catalysed by riboflavin kinase / FMN adenylyltransferase: U5G49_000513.

Reaction sequence 11 (genes listed for only part of it)
(1) L-Glutamate => L-Glutamyl-tRNA(Glu). tRNA(Glu) + L-Glutamate + ATP <=> L-Glutamyl-tRNA(Glu) + Diphosphate + AMP (R05578, EC 6.1.1.17). Catalysed by glutamyl-tRNA synthetase: gltX (U5G49_003804).
(2) L-Glutamyl-tRNA(Glu) => (S)-4-Amino-5-oxopentanoate. Reaction R04109.
(3) (S)-4-Amino-5-oxopentanoate => 5-Aminolevulinate. Reaction R02272.
(4) 5-Aminolevulinate => Porphobilinogen. 2 5-Aminolevulinate <=> Porphobilinogen + 2 H2O (R00036, EC 4.2.1.24). Catalysed by porphobilinogen synthase: hemB (U5G49_001303).
(5) Porphobilinogen => Hydroxymethylbilane. 4 Porphobilinogen + H2O <=> Hydroxymethylbilane + 4 Ammonia (R00084, EC 2.5.1.61). Catalysed by hydroxymethylbilane synthase: hemC (U5G49_004130).
(6) Hydroxymethylbilane => Uroporphyrinogen III. Hydroxymethylbilane <=> Uroporphyrinogen III + H2O (R03165, EC 4.2.1.75). Catalysed by uroporphyrinogen-III synthase: U5G49_004131.
(7) Uroporphyrinogen III => Coproporphyrinogen III. Uroporphyrinogen III <=> Coproporphyrinogen III + 4 CO2 (R03197, EC 4.1.1.37). Catalysed by uroporphyrinogen decarboxylase: hemE (U5G49_004383).
(8) Coproporphyrinogen III => Protoporphyrinogen IX. Coproporphyrinogen III + Oxygen <=> Protoporphyrinogen IX + 2 CO2 + 2 H2O (R03220, EC 1.3.3.3). Catalysed by coproporphyrinogen III oxidase: hemF (U5G49_003155).
(9) Protoporphyrinogen IX => Protoporphyrin. Protoporphyrinogen IX + 3 Acceptor <=> Protoporphyrin + 3 Reduced acceptor (R12605, EC 1.3.99.-). Catalysed by protoporphyrinogen IX oxidase: hemJ (U5G49_004382).
(10) Protoporphyrin => Heme. Protoporphyrin + Fe2+ <=> Heme + 2 H+ (R00310, EC 4.98.1.1). Catalysed by protoporphyrin/coproporphyrin ferrochelatase: hemH (U5G49_003692).

Reaction sequence 12 (genes listed for only part of it)
(1) Malonyl-[acyl-carrier protein] => Malonyl-[acp] methyl ester. Reaction R09543.
(2) Malonyl-[acp] methyl ester => 3-Ketoglutaryl-[acp] methyl ester. Malonyl-[acp] methyl ester + Malonyl-[acyl-carrier protein] <=> 3-Ketoglutaryl-[acp] methyl ester + CO2 + Acyl-carrier protein (R10115, EC 2.3.1.179, 2.3.1.41). Catalysed by 3-oxoacyl-[acyl-carrier-protein] synthase I: fabB (U5G49_004504); 3-oxoacyl-[acyl-carrier-protein] synthase II: fabF (U5G49_001239), fabF (U5G49_001969), U5G49_002363, U5G49_002364.
(3) 3-Ketoglutaryl-[acp] methyl ester => 3-Hydroxyglutaryl-[acp] methyl ester. 3-Ketoglutaryl-[acp] methyl ester + NADPH + H+ <=> 3-Hydroxyglutaryl-[acp] methyl ester + NADP+ (R10116, EC 1.1.1.100). Catalysed by 3-oxoacyl-[acyl-carrier protein] reductase: U5G49_000793, U5G49_001103, fabG (U5G49_001237), U5G49_003453, U5G49_003641, U5G49_004050, U5G49_006947.
(4) 3-Hydroxyglutaryl-[acp] methyl ester => Enoylglutaryl-[acp] methyl ester. 3-Hydroxyglutaryl-[acp] methyl ester <=> Enoylglutaryl-[acp] methyl ester + H2O (R10117, EC 4.2.1.59). Catalysed by 3-hydroxyacyl-[acyl-carrier-protein] dehydratase: fabZ (U5G49_001803), U5G49_002365.
(5) Enoylglutaryl-[acp] methyl ester => Glutaryl-[acp] methyl ester. Enoylglutaryl-[acp] methyl ester + NADPH + H+ <=> Glutaryl-[acp] methyl ester + NADP+ (R10118, EC 1.3.1.10). Catalysed by enoyl-[acyl-carrier protein] reductase I: fabI (U5G49_000622), fabI (U5G49_004505).
(6) Glutaryl-[acp] methyl ester => 3-Ketopimeloyl-[acp] methyl ester. Glutaryl-[acp] methyl ester + Malonyl-[acyl-carrier protein] <=> 3-Ketopimeloyl-[acp] methyl ester + CO2 + Acyl-carrier protein (R10119, EC 2.3.1.179, 2.3.1.41). Catalysed by 3-oxoacyl-[acyl-carrier-protein] synthase I: fabB; 3-oxoacyl-[acyl-carrier-protein] synthase II: fabF, U5G49_002363, U5G49_002364.
(7) 3-Ketopimeloyl-[acp] methyl ester => 3-Hydroxypimeloyl-[acp] methyl ester. 3-Ketopimeloyl-[acp] methyl ester + NADPH + H+ <=> 3-Hydroxypimeloyl-[acp] methyl ester + NADP+ (R10120, EC 1.1.1.100). Catalysed by 3-oxoacyl-[acyl-carrier protein] reductase: U5G49_000793, U5G49_001103, fabG, U5G49_003453, U5G49_003641, U5G49_004050, U5G49_006947.
(8) 3-Hydroxypimeloyl-[acp] methyl ester => Enoylpimeloyl-[acp] methyl ester. 3-Hydroxypimeloyl-[acp] methyl ester <=> Enoylpimeloyl-[acp] methyl ester + H2O (R10121, EC 4.2.1.59). Catalysed by 3-hydroxyacyl-[acyl-carrier-protein] dehydratase: fabZ, U5G49_002365.
(9) Enoylpimeloyl-[acp] methyl ester => Pimeloyl-[acyl-carrier protein] methyl ester. Enoylpimeloyl-[acp] methyl ester + NADPH + H+ <=> Pimeloyl-[acyl-carrier protein] methyl ester + NADP+ (R10122, EC 1.3.1.10). Catalysed by enoyl-[acyl-carrier protein] reductase I: fabI.
(10) Pimeloyl-[acyl-carrier protein] methyl ester => Pimeloyl-[acyl-carrier protein]. Reaction R09725.

Reaction sequence 13 (genes listed for only part of it)
(1) Uroporphyrinogen III => Precorrin 2. 2 S-Adenosyl-L-methionine + Uroporphyrinogen III <=> 2 S-Adenosyl-L-homocysteine + Precorrin 2 (R03194, EC 2.1.1.107). Catalysed by uroporphyrin-III C-methyltransferase / precorrin-2 dehydrogenase / sirohydrochlorin ferrochelatase: cysG (U5G49_001844); uroporphyrin-III C-methyltransferase: cobA (U5G49_002374).
(2) Precorrin 2 => Precorrin 3A. Reaction R03948.
(3) Precorrin 3A => Precorrin 3B. Precorrin 3A + Oxygen + NADH + H+ <=> Precorrin 3B + NAD+ + H2O (R05217, EC 1.14.13.83). Catalysed by precorrin-3B synthase: cobG (U5G49_005289).
(4) Precorrin 3B => Precorrin 4. Reaction R05180.
(5) Precorrin 4 => Precorrin 5. S-Adenosyl-L-methionine + Precorrin 4 <=> S-Adenosyl-L-homocysteine + Precorrin 5 (R05181, EC 2.1.1.133). Catalysed by precorrin-4/cobalt-precorrin-4 C11-methyltransferase: cobM (U5G49_005295).

Name of this pathway: Biosynthesis of cofactors - Rhizobium indigoferae
KEGG pathway rif01240
Class: Pathway map
